glycogen biosynthesis I (from ADP-D-Glucose) in an organism or community that the file does not name
Subsystem of Cecum.out.p_ctg.gfa.seq.fa.len.circular.fa.045 (ParkinsonLab/ChickenGIT_modeling), a genome-scale metabolic model of an organism or community that the file does not name. It holds 5 reactions and 2 genes.

1. alpha-D-Glucose 1-phosphate 1,6-phosphomutase, EC 5.4.2.2, 2.7.5.1
   Glucose-1-phosphate <-> D-glucose-6-phosphate  (cytosol)
   Genes: Cecum_out_p_ctg_gfa_seq_fa_len_circular__737521_736160

2. D-Ribose 1,5-phosphomutase, EC 5.4.2.7, 2.7.5.6
   Ribose 1-phosphate <-> ribose-5-phosphate  (cytosol)
   Genes: Cecum_out_p_ctg_gfa_seq_fa_len_circular__516925_518085 or Cecum_out_p_ctg_gfa_seq_fa_len_circular__737521_736160

3. alpha-D-Hexose 1-phosphate 1,6-phosphomutase, EC 5.4.2.2, 2.7.5.1
   alpha-D-Hexose 1-phosphate <-> alpha-D-Hexose 6-phosphate  (cytosol)
   Genes: Cecum_out_p_ctg_gfa_seq_fa_len_circular__737521_736160

4. alpha-D-glucose 1,6-phosphomutase, EC 5.4.2.2, 2.7.5.1
   Glucose-1-phosphate <-> beta-D-Glucose 6-phosphate  (cytosol)
   Genes: Cecum_out_p_ctg_gfa_seq_fa_len_circular__737521_736160

5. D-Ribose 1,5-phosphomutase, EC 5.4.2.7, 2.7.5.6
   Ribose 1-phosphate <-> alpha-D-Ribose 5-phosphate  (cytosol)
   Genes: Cecum_out_p_ctg_gfa_seq_fa_len_circular__516925_518085 or Cecum_out_p_ctg_gfa_seq_fa_len_circular__737521_736160